One subsystem of FNEB7-bin-4 (celawson87/reverseEcology), a genome-scale metabolic model of an organism or community that the file does not name: 5 reactions and 5 genes.
The model file names no subsystems; reactions are grouped by the subsystem or pathway that their identifiers have in BiGG, VMH, KEGG or MetaCyc, so a group may be only a fragment of its pathway.

reaction | equation | compartment | EC | gene rule | PMID
Butanoyl-CoA:(acceptor) 2,3-oxidoreductase | NADH + H+ + Crotonyl-CoA -> NAD + Butyryl-CoA | cytosol | 1.3.1.44, 1.3.8.1 | FNEB7-bin-4_CDS_4881 | -
5-Aminopentanamide amidohydrolase | H2O + 5-Aminopentanamide -> NH3 + 5-Aminopentanoate | cytosol | 3.5.1.30 | FNEB7-bin-4_CDS_3267 or FNEB7-bin-4_CDS_3267 | -
N2 D 1 carboxylethyl L lysine NADP oxidoreductase L lysine forming | H2O + NADP + Lysopine <-> NADPH + Pyruvate + L-Lysine + H+ | cytosol | 1.5.1.16 | FNEB7-bin-4_CDS_2666 | -
L lysine carboxy lyase cadaverine forming | L-Lysine + H+ -> CO2 + Cadaverine | cytosol | 4.1.1.18 | FNEB7-bin-4_CDS_4579 | -
lysine_racemase | L-Lysine <-> D-Lysine | cytosol | 5.1.1.5, 5.1.1.9 | FNEB7-bin-4_CDS_4483 | -

Genes: FNEB7-bin-4_CDS_4579, FNEB7-bin-4_CDS_4881, FNEB7-bin-4_CDS_3267, FNEB7-bin-4_CDS_4483, FNEB7-bin-4_CDS_2666

Subsystem: Lysine degradation